anteiso-branched-chain fatty acid biosynthesis in an organism or community that the file does not name
Subsystem of filtered-Reactions.tbl (DriesClose/Validation-PaRMMoSaHN), a genome-scale metabolic model of an organism or community that the file does not name. It holds 24 reactions and 6 genes.

1. L-Leucine:2-oxoglutarate aminotransferase (rxn00806_c0), EC 2.6.1.42
   2-Oxoglutarate + L-Leucine <-> L-Glutamate + 4MOP  (cytosol)
   Genes: HFBJIN_05660
   KEGG R01090; MetaNetX MNXR96229

2. L-Valine:2-oxoglutarate aminotransferase (rxn00903_c0), EC 2.6.1.42
   2-Oxoglutarate + L-Valine <-> L-Glutamate + 3-Methyl-2-oxobutanoate  (cytosol)
   Genes: HFBJIN_05660
   KEGG R01214; MetaNetX MNXR96230

3. L-Isoleucine:2-oxoglutarate aminotransferase (rxn01575_c0), EC 2.6.1.42
   2-Oxoglutarate + L-Isoleucine <-> L-Glutamate + 3MOP  (cytosol)
   Genes: HFBJIN_05660
   KEGG R02199; MetaNetX MNXR96228

4. Butyryl-[acyl-carrier protein]:malonyl-CoA C-acyltransferase(decarboxylating, oxoacyl- and enoyl-reducing) (rxn05322_c0), EC 1.3.1.9
   H+ + NADH + But-2-enoyl-[acyl-carrier protein] -> NAD + Butyryl-ACP  (cytosol)
   Genes: HFBJIN_10850 or HFBJIN_10905
   KEGG R04429; MetaNetX MNXR108883

5. butyryl-[acyl-carrier protein]:malonyl-[acyl-carrier-protein] C-acyltransferase (decarboxylating) (rxn05346_c0), EC 2.3.1.179, 2.3.1.41
   H+ + Butyryl-ACP + Malonyl-acyl-carrierprotein- -> CO2 + 3-Oxohexanoyl-[acp] + ACP  (cytosol)
   Genes: HFBJIN_05810 or HFBJIN_05830 or HFBJIN_10905 or HFBJIN_20365
   KEGG R04952; MetaNetX MNXR109245

6. Tetradecanoyl-[acyl-carrier protein]:malonyl-CoA C-acyltransferase(decarboxylating, oxoacyl- and enoyl-reducing) (rxn05323_c0), EC 1.3.1.9
   H+ + NADH + (2E)-Tetradecenoyl-[acp] -> NAD + Myristoyl-ACP  (cytosol)
   Genes: HFBJIN_10850 or HFBJIN_10905
   KEGG R04966; MetaNetX MNXR109255

7. Tetradecanoyl-[acyl-carrier protein]:malonyl-[acyl-carrier-protein] C-acyltransferase (decarboxylating) (rxn05344_c0), EC 2.3.1.179, 2.3.1.41
   H+ + Myristoyl-ACP + Malonyl-acyl-carrierprotein- -> CO2 + 3-oxohexadecanoyl-acp + ACP  (cytosol)
   Genes: HFBJIN_05810 or HFBJIN_05830 or HFBJIN_10905 or HFBJIN_20365
   KEGG R04968; MetaNetX MNXR109257

8. Dodecanoyl-[acyl-carrier protein]:malonyl-CoA C-acyltransferase(decarboxylating, oxoacyl- and enoyl-reducing) (rxn05324_c0), EC 1.3.1.9
   H+ + NADH + (2E)-Dodecenoyl-[acp] -> NAD + Dodecanoyl-ACP  (cytosol)
   Genes: HFBJIN_10850 or HFBJIN_10905
   KEGG R04724; MetaNetX MNXR109080

9. dodecanoyl-[acyl-carrier-protein]:malonyl-[acyl-carrier-protein] C-acyltransferase (decarboxylating) (rxn05345_c0), EC 2.3.1.179, 2.3.1.41
   H+ + Dodecanoyl-ACP + Malonyl-acyl-carrierprotein- -> CO2 + 3-oxotetradecanoyl-acp + ACP  (cytosol)
   Genes: HFBJIN_05810 or HFBJIN_05830 or HFBJIN_10905 or HFBJIN_20365
   KEGG R04726; MetaNetX MNXR109082

10. Octanoyl-[acyl-carrier protein]:malonyl-CoA C-acyltransferase(decarboxylating, oxoacyl- and enoyl-reducing) (rxn05325_c0), EC 1.3.1.9
   H+ + NADH + (2E)-Octenoyl-[acp] -> NAD + Octanoyl-ACP  (cytosol)
   Genes: HFBJIN_10850 or HFBJIN_10905
   KEGG R04958; MetaNetX MNXR109249

11. Octanoyl-[acyl-carrier protein]:malonyl-[acyl-carrier-protein] C-acyltransferase (decarboxylating) (rxn05343_c0), EC 2.3.1.179, 2.3.1.41
   H+ + Octanoyl-ACP + Malonyl-acyl-carrierprotein- -> CO2 + 3-oxodecanoyl-acp + ACP  (cytosol)
   Genes: HFBJIN_05810 or HFBJIN_05830 or HFBJIN_10905 or HFBJIN_20365
   KEGG R04960; MetaNetX MNXR109251

12. Hexanoyl-[acyl-carrier protein]:malonyl-CoA C-acyltransferase(decarboxylating, oxoacyl- and enoyl-reducing) (rxn05326_c0), EC 1.3.1.9
   H+ + NADH + (2E)-Hexenoyl-[acp] -> NAD + Hexanoyl-ACP  (cytosol)
   Genes: HFBJIN_10850 or HFBJIN_10905
   KEGG R04955; MetaNetX MNXR109246

13. hexanoyl-[acyl-carrier protein]:malonyl-[acyl-carrier-protein] C-acyltransferase (decarboxylating) (rxn05350_c0), EC 2.3.1.179, 2.3.1.41
   H+ + Hexanoyl-ACP + Malonyl-acyl-carrierprotein- -> CO2 + 3-oxooctanoyl-acp + ACP  (cytosol)
   Genes: HFBJIN_05810 or HFBJIN_05830 or HFBJIN_10905 or HFBJIN_20365
   KEGG R04957; MetaNetX MNXR109248

14. Decanoyl-[acyl-carrier protein]:malonyl-CoA C-acyltransferase(decarboxylating, oxoacyl- and enoyl-reducing) (rxn05327_c0), EC 1.3.1.9
   H+ + NADH + (2E)-Decenoyl-[acp] -> NAD + Decanoyl-ACP  (cytosol)
   Genes: HFBJIN_10850 or HFBJIN_10905
   KEGG R04961; MetaNetX MNXR109252

15. Decanoyl-[acyl-carrier protein]:malonyl-[acyl-carrier-protein] C-acyltransferase (decarboxylating) (rxn05348_c0), EC 2.3.1.179, 2.3.1.41
   H+ + Decanoyl-ACP + Malonyl-acyl-carrierprotein- -> CO2 + 3-oxododecanoyl-acp + ACP  (cytosol)
   Genes: HFBJIN_05810 or HFBJIN_05830 or HFBJIN_10905 or HFBJIN_20365
   KEGG R04963; MetaNetX MNXR109254

16. Hexadecanoyl-[acyl-carrier protein]:malonyl-CoA C-acyltransferase(decarboxylating, oxoacyl- and enoyl-reducing) (rxn05328_c0), EC 1.3.1.9
   H+ + NADH + (2E)-Hexadecenoyl-[acp] -> NAD + hexadecanoyl-acp  (cytosol)
   Genes: HFBJIN_10850 or HFBJIN_10905
   KEGG R04969; MetaNetX MNXR109258

17. Acyl-[acyl-carrier-protein]:malonyl-[acyl-carrier-protein] C-acyltransferase (decarboxylating) (rxn05347_c0), EC 2.3.1.179, 2.3.1.41
   H+ + Malonyl-acyl-carrierprotein- + Acetyl-ACP -> CO2 + Acetoacetyl-ACP + ACP  (cytosol)
   Genes: HFBJIN_05810 or HFBJIN_05830 or HFBJIN_10905 or HFBJIN_20365
   KEGG R04355; MetaNetX MNXR100912

18. acyl-[acyl-carrier-protein]:NAD+ oxidoreductase (rxn05994_c0), EC 1.3.1.9
   H+ + NADH + trans-2,3-Dehydroacyl-[acyl-carrier protein] -> NAD + Acyl-[acyl-carrier protein]  (cytosol)
   Genes: HFBJIN_10850
   KEGG R01403; MetaNetX MNXR106970

19. rxn07579 (rxn07579_c0), EC 1.3.1.9
   H+ + NADH + (2E)-Octadecenoyl-[acp] -> NAD + Stearoyl-[acyl-carrier protein]  (cytosol)
   Genes: HFBJIN_10850
   KEGG R07765; MetaNetX MNXR111353

20. enoyl-[acyl-carrier-protein] reductase (NADH) (n-C12:1) (rxn08386_c0), EC 1.3.1.9
   H+ + NADH + trans-3-cis-5-dodecenoyl-[acyl-carrier protein] <-> NAD + cis-dodec-5-enoyl-[acyl-carrier protein]  (cytosol)
   Genes: HFBJIN_10850

21. enoyl-[acyl-carrier-protein] reductase (NADH) (n-C14:1) (rxn08390_c0), EC 1.3.1.9
   H+ + NADH + trans-3-cis-7-myristoleoyl-[acyl-carrier protein] <-> NAD + Tetradecenoyl-ACP  (cytosol)
   Genes: HFBJIN_10850

22. trans hexadecenoyl-[acp] reductase (rxn08392_c0), EC 1.3.1.9
   H+ + NADH + (2E)-Hexadecenoyl-[acp] -> NAD + Palmitoyl-ACP  (cytosol)
   Genes: HFBJIN_10850

23. enoyl-[acyl-carrier-protein] reductase (NADH) (n-C16:1) (rxn08394_c0), EC 1.3.1.9
   H+ + NADH + trans-3-cis-9-palmitoleoyl-[acyl-carrier protein] <-> NAD + Hexadecenoyl-ACP  (cytosol)
   Genes: HFBJIN_10850

24. enoyl-[acyl-carrier-protein] reductase (NADH) (n-C18:1) (rxn08398_c0), EC 1.3.1.9
   H+ + NADH + trans-3-cis-11-vacceoyl-[acyl-carrier protein] <-> NAD + Octadecenoyl-ACP  (cytosol)
   Genes: HFBJIN_10850

Genes: HFBJIN_05660, HFBJIN_10850, HFBJIN_10905, HFBJIN_05810, HFBJIN_05830, HFBJIN_20365